SRR9275369.asm1 (Gibbons-Lab/2021_microbiome_course_data), a genome-scale metabolic model of an organism or community that the file does not name: subsystems with one or two reactions
The model file names no subsystems; reactions are grouped by the subsystem or pathway that their identifiers have in BiGG, VMH, KEGG or MetaCyc, so a group may be only a fragment of its pathway.

1. 2-dehydropantoate formaldehyde-lyase (3-methyl-2-oxobutanoate-forming), EC 2.1.2.11, 4.1.2.12
   2-Dehydropantoate ⇌ 3-Methyl-2-oxobutanoate + Formaldehyde  (cytosol)
Subsystem: Pantothenate and CoA biosynthesis

1. 3-oxoadipyl-CoA thiolase, EC 2.3.1.16, 2.3.1.174
   CoA + 3-Oxoadipyl-CoA → Acetyl-CoA + Succinyl-CoA  (cytosol)
2. 4 carboxymuconolactone decarboxylase, EC 4.1.1.44
   4-Carboxymuconolactone + H+ → 5-Oxo-4,5-dihydrofuran-2-acetate + CO2  (cytosol)
   Genes: k141_48_52
Subsystem: Benzoate degradation

1. Phosphoacetylglucosamine mutase, EC 5.4.2.3
   N-Acetyl-D-glucosamine 6-phosphate ⇌ N-Acetyl-D-glucosamine 1-phosphate  (cytosol)
   Genes: k141_26_5
Subsystem: Aminosugars metabolism

1. Acid phosphatase (FMN), EC 3.1.3.102, 3.1.3.2
   FMN C17H19N4O9P + H2O → Phosphate + Riboflavin C17H20N4O6  (cytosol)
   Genes: k141_24_121 or k141_51_134
2. Diaminohydroxyphosphoribosylaminopyrimidine deaminase
   2 5 Diamino 6 hydroxy 4 5 phosphoribosylamino pyrimidine + H2O + H+ → 5-Amino-6-(5'-phosphoribosylamino)uracil + Ammonium  (cytosol)
   Genes: k141_51_152
Subsystem: Riboflavin metabolism

1. O3-Acetyl-L-serine acetate-lyase (adding hydrogen sulfide), cytosol, EC 2.5.1.47
   O-Acetyl-L-serine + Selenide → Acetate + Selenocysteine  (cytosol)
   Genes: k141_51_232
2. Selenocysteine lyase (nadph)
   NADPH + Selenocysteine → L-Alanine + NADP+ + Selenide  (cytosol)
   Genes: k141_53_61
Subsystem: Selenoamino acid metabolism

1. Adenylate kinase (d form)
   DAMP + DATP ⇌ 2 DADP  (cytosol)
   Genes: k141_51_86
2. ADPglucose diphosphatase, EC 3.6.1.13, 3.6.1.21, 3.6.1.9
   ADPglucose + H2O → AMP + D-Glucose 1-phosphate + 2 H+  (cytosol)
   Genes: k141_53_28
Subsystem: Nucleotides

1. O-aceytlhomoserine thiol lyase
   O Acetyl L homoserine + Hydrogen sulfide → Acetate + L-Homocysteine + H+  (cytosol)
   Genes: k141_51_155 or k141_51_342
Subsystem: Amino acid metabolism: Cysteine and Methionine metabolism

1. Phosphoribosylaminoimidazole carboxylase, EC 4.1.1.21
   5-amino-1-(5-phospho-D-ribosyl)imidazole + CO2 ⇌ 5-amino-1-(5-phospho-D-ribosyl)imidazole-4-carboxylate + H+  (cytosol)
   Genes: k141_51_258 or k141_51_259 or (k141_51_258 and k141_51_259)
Subsystem: IMP Biosynthesis

1. Branched-chain-amino-acid transaminase
   (S)-3-Methyl-2-oxopentanoate + L-Glutamate ⇌ 2-Oxoglutarate + L-Isoleucine  (cytosol)
   Genes: k141_0_84 or k141_53_94
2. D-alanine transaminase, EC 2.6.1.21
   2-Oxoglutarate + D-Alanine ⇌ D-Glutamate + Pyruvate  (cytosol)
   Genes: k141_54_25
Subsystem: Stickland Reaction

1. Alcohol dehydrogenase  glycerol  NADP, EC 1.1.1.2, 1.1.1.21, 1.1.1.372, 1.1.1.72
   D-Glyceraldehyde + H+ + NADPH ⇌ Glycerol + NADP+  (cytosol)
   Genes: k141_39_52 or k141_48_71 or k141_51_137 or k141_51_63 or k141_54_97
Subsystem: Glycerolipid metabolism

1. Amidase, EC 3.5.1.4
   Acetamide + H2O → Acetate + Ammonium  (cytosol)
   Genes: k141_54_47
2. Choline dehydrogenase, EC 1.1.1.1
   Choline + NAD+ → Betaine aldehyde + H+ + NADH  (cytosol)
   Genes: k141_51_137 or k141_51_63
Subsystem: Other Amino Acid Metabolism

1. Anthranilate synthase 2, EC 4.1.3.27
   Chorismate + Ammonium → Anthranilate + H2O + H+ + Pyruvate  (cytosol)
   Genes: k141_0_46 or k141_53_139 or (k141_0_46 and k141_53_139)
Subsystem: Phenylalanine, tyrosine and tryptophan biosynthesis

1. ATP:pantetheine-4'-phosphate adenylyltransferase, EC 2.7.7.3
   ATP + H+ + Pantetheine 4'-phosphate → Dephospho-CoA + Diphosphate  (cytosol)
   Genes: k141_42_31
Subsystem: Cofactor and Prosthetic Group Biosynthesis, Pantothenate and CoA Biosynthesis

1. Aspartate 4-decarboxylase, EC 4.1.1.12
   L-Aspartate + H+ → L-Alanine + CO2  (cytosol)
   Genes: k141_44_32
Subsystem: Alanine, aspartate and glutamate metabolism

1. Beta glucosidase  periplasmic
   Cellobiose + H2O → 2 D-Glucose  (periplasm)
   Genes: k141_44_10
Subsystem: Cell Envelope Biosynthesis, Cellulose Metabolism

1. Cellobiose phosphorylase, EC 2.4.1.20
   Cellobiose + Phosphate ⇌ D-Glucose 1-phosphate + D-Glucose  (cytosol)
   Genes: k141_51_184
Subsystem: Cellulose Metabolism

1. MNXR26399
   Carbon monoxide + 2 Oxidized ferredoxin + H2O ⇌ CO2 + 2 Reduced ferredoxin + 2 H+  (cytosol)
Subsystem: Carbon metabolism

1. Copper  Cu2  transport out via proton antiport  periplasm
   Copper [cytosol] + H+ [periplasm] + Potassium [periplasm] → Copper [periplasm] + H+ [cytosol] + Potassium [cytosol]
   Genes: k141_39_4
Subsystem: Heavy Metal Tolerance

1. Dihydrofolate reductase (NAD+), EC 1.5.1.3
   7,8-Dihydrofolate + H+ + NADH → NAD+ + 5,6,7,8-Tetrahydrofolate  (cytosol)
   Genes: k141_51_132
2. Glycine cleavage complex, EC 2.1.2.10
   S Aminomethyldihydrolipoylprotein CH6NS2X + 5,6,7,8-Tetrahydrofolate → Dihydrolipolprotein H2S2X + 5,10-Methylenetetrahydrofolate + Ammonium  (cytosol)
   Genes: k141_21_18
Subsystem: One carbon pool by folate

1. 2 5 diketo D gluconate reductase
   2,5-diketo-D-gluconate + H+ + NADPH → 2-Dehydro-D-gluconate + NADP+  (cytosol)
   Genes: k141_39_52
2. Glucoronate dehydrogenase
   D-Glucuronate + H2O + NAD+ ⇌ D-Glucarate + 2 H+ + NADH  (cytosol)
Subsystem: Alternate Carbon, Ascorbate and Aldarate Metabolism

1. Deamino-NAD+ nucleotidohydrolase, EC 3.6.1.22, 3.6.1.9
   Deamino-NAD+ + H2O → AMP + 2 H+ + Nicotinate D-ribonucleotide  (cytosol)
   Genes: k141_21_16
2. Nicotinate-mononucleotide adenylyltransferase, EC 6.3.5.1
   ATP + Deamino-NAD+ + L-Glutamine + H2O → AMP + L-Glutamate + H+ + NAD+ + Diphosphate  (cytosol)
   Genes: k141_24_123
Subsystem: NAD Metabolism

1. Dihydrouracil dehydrogenase (NADP), EC 1.3.1.2
   5,6-dihydrouracil + NADP+ ⇌ H+ + NADPH + Uracil  (cytosol)
   Genes: k141_53_115 or (k141_0_65 and k141_53_115)
Subsystem: Pyrimidine catabolism

1. Fatty acid  CoA ligase  tetradecanoate
   ATP + CoA + Tetradecanoate (n-C14:0) → AMP + Diphosphate + Tetradecanoyl-CoA (n-C14:0CoA)  (cytosol)
   Genes: k141_53_124 or k141_53_129 or k141_53_72 or k141_54_89
2. R hydroxy acyl CoA thioesterase  C40
   (R)-3-Hydroxybutyryl-CoA + H2O → (R)-3-Hydroxybutanoate + CoA + H+  (cytosol)
   Genes: k141_51_148
Subsystem: Fatty Acid Degradation

1. Formate dehydrogenase, EC 1.2.1.2
   Formate + NAD+ → CO2 + NADH  (cytosol)
   Genes: k141_51_52
Subsystem: Methane metabolism

1. Farnesyltranstransferase, EC 2.5.1.29
   Farnesyl diphosphate + Isopentenyl diphosphate → Geranylgeranyl diphosphate + Diphosphate  (cytosol)
   Genes: k141_24_98 or k141_37_19
Subsystem: Cholesterol metabolism

1. GCDH
   Glutaryl-CoA mitochondria ⇌ Crotonoyl-CoA + CO2 + H+  (cytosol)
2. OGDE1
   2 Oxoadipate + Lipoamide + H+ → S-Glutaryldihydrolipoamide + CO2  (cytosol)
Subsystem: Lysine degradation

1. Glucan hydrolysis by beta-1,4- and beta-1,3 glucosidase
   Beta-1,3/1,4-glucan (Barley, n=4, Glc beta1->3,4 Glc) + 3 H2O → 4 D-Glucose  (cytosol)
   Genes: k141_44_10 or k141_44_4
2. Glucan hydrolysis by beta-1,4- and beta-1,3 glucosidase
   Beta-1,3/1,4-glucan (Barley, n=6, Glc beta1->3,4 Glc) + 5 H2O → 6 D-Glucose  (cytosol)
   Genes: k141_44_10 or k141_44_4
Subsystem: Glucan Metabolism

1. 4-aminobutyrate/glutamate antiport
   4-Aminobutanoate [cytosol] + L-Glutamate [extracellular space] ⇌ 4-Aminobutanoate [extracellular space] + L-Glutamate [cytosol]
   Genes: k141_26_3
Subsystem: Putative Transporters

1. Bidirectional [NiFe] Hydrogenase, EC 1.12.1.3, 1.12.1.5
   H+ + NADPH ⇌ Hydrogen + NADP+  (cytosol)
Subsystem: Hydrogen production

1. 3-Mercaptopyruvate:Cyanide Sulfurtransferase
   Mercaptopyruvate + Sulfite → Pyruvate + Thiosulfate  (cytosol)
Subsystem: Sulfite metabolism

1. Isocitrate dehydrogenase (NAD), EC 1.1.1.286, 1.1.1.41
   Isocitrate + NAD+ ⇌ 2-Oxoglutarate + CO2 + NADH  (cytosol)
   Genes: k141_21_23
Subsystem: Citrate cycle (TCA cycle)

1. B-ketoacyl synthetase (n-C14:0), EC 2.3.1.41
   Acetyl-CoA + 17 H+ + 6 Malonyl CoA + 12 NADPH → 6 CO2 + 7 CoA + 5 H2O + 12 NADP+ + Tetradecanoate (n-C14:0)  (cytosol)
   Genes: k141_48_162
Subsystem: Lipids

1. B-ketoacyl synthetase (palmitate, n-C16:0), EC 2.3.1.41, 2.3.1.85
   Acetyl-CoA + 20 H+ + 7 Malonyl CoA + 14 NADPH → 7 CO2 + 8 CoA + 6 H2O + Hexadecanoate (n-C16:0) + 14 NADP+  (cytosol)
   Genes: k141_48_162
Subsystem: Fatty acid elongation

1. R00457
   2-Oxoglutarate + L-Lysine ⇌ L 2 Aminoadipate 6 semialdehyde + L-Glutamate  (cytosol)
Subsystem: L-alpha-aminoadipic acid (L-AAA) biosynthesis

1. Laminaribiase
   H2O + Laminaribiose → 2 D-Glucose  (cytosol)
   Genes: k141_44_10 or k141_44_4
Subsystem: Laminarine Metabolism

1. Manose epimerase
   D-Mannose ⇌ D-Glucose  (cytosol)
   Genes: k141_0_108
Subsystem: Alternate Carbon

1. MECDPDH4E
   2-C-methyl-D-erythritol 2,4-cyclodiphosphate + Reduced ferredoxin + H+ ⇌ Oxidized ferredoxin + 1-hydroxy-2-methyl-2-(E)-butenyl 4-diphosphate + H2O  (cytosol)
   Genes: k141_37_17
2. 2C-methyl-D-erythritol 2,4 cyclodiphosphate dehydratase
   2-C-methyl-D-erythritol 2,4-cyclodiphosphate + NADPH → 1-hydroxy-2-methyl-2-(E)-butenyl 4-diphosphate + H2O + NADP+  (cytosol)
   Genes: k141_37_17
Subsystem: Terpenoid backbone biosynthesis

1. METRR
   L-Methionine ⇌ D-Methionine  (cytosol)
Subsystem: Cysteine and methionine metabolism

1. Mannitol dehydrogenase (fructose), EC 1.1.1.11, 1.1.1.67
   D-Mannitol + NAD+ → D-Fructose + H+ + NADH  (cytosol)
   Genes: k141_51_59
2. Mannitol dehydrogenase, EC 1.1.1.255
   D-Mannitol + NAD+ ⇌ H+ + D-Mannose + NADH  (cytosol)
   Genes: k141_51_59
Subsystem: Mannitol Metabolism

1. 5, 10 methylenetetrahydrofolate reductase NADPH, EC 1.5.1.20
   2 H+ + 5,10-Methylenetetrahydrofolate + NADPH → 5-Methyltetrahydrofolate + NADP+  (cytosol)
   Genes: k141_53_108
Subsystem: Cofactor biosynthesis: Folate biosynthesis

1. NAPRTase (rev), EC 2.4.2.11
   H+ + Nicotinate + 5-Phospho-alpha-D-ribose 1-diphosphate ⇌ Nicotinate D-ribonucleotide + Diphosphate  (cytosol)
   Genes: k141_42_29
Subsystem: Nicotinate and nicotinamide metabolism

1. Nitrite transport, extracellular
   Nitrite [cytosol] ⇌ Nitrite [extracellular space]
2. Cation Diffusion Facilitator (Cdf) Tcdb:2.A.4.2.3
   Zinc [extracellular space] → Zinc [cytosol]
   Genes: k141_48_64
Subsystem: Channel-type facilitator

1. Nalpha-(beta-alanyl)-L-histidine hydrolase IR
   L-Carnosine + H2O → Beta-Alanine + L-Histidine  (cytosol)
   Genes: k141_48_171
Subsystem: beta-Alanine metabolism

1. Ammomnium proton dissociation
   H+ + Ammonia ⇌ Ammonium  (cytosol)
   Genes: none (spontaneous)
Subsystem: Other

1. Nitrate transport, extracellular
   Nitrate [extracellular space] ⇌ Nitrate [cytosol]
Subsystem: NO3 transport

1. Nucleoside-triphosphatase (ATP), EC 3.6.1.15, 3.6.1.3, 3.6.1.5, 3.6.1.8, 3.6.3.1, 3.6.3.10, 3.6.3.11, 3.6.3.12, 3.6.3.14, 3.6.3.15, 3.6.3.16, 3.6.3.17, 3.6.3.18, 3.6.3.19, 3.6.3.2, 3.6.3.20, 3.6.3.21, 3.6.3.22, 3.6.3.23, 3.6.3.24, 3.6.3.25, 3.6.3.26, 3.6.3.27, 3.6.3.28, 3.6.3.29, 3.6.3.3, 3.6.3.30, 3.6.3.31, 3.6.3.32, 3.6.3.33, 3.6.3.34, 3.6.3.35, 3.6.3.36, 3.6.3.37, 3.6.3.38, 3.6.3.39, 3.6.3.4, 3.6.3.40, 3.6.3.41, 3.6.3.42, 3.6.3.43, 3.6.3.44, 3.6.3.46, 3.6.3.47, 3.6.3.48, 3.6.3.49, 3.6.3.5, 3.6.3.50, 3.6.3.51, 3.6.3.52, 3.6.3.53, 3.6.3.54, 3.6.3.6, 3.6.3.7, 3.6.3.8, 3.6.3.9, 3.6.4.1, 3.6.4.10, 3.6.4.11, 3.6.4.12, 3.6.4.13, 3.6.4.2, 3.6.4.3, 3.6.4.4, 3.6.4.5, 3.6.4.6, 3.6.4.7, 3.6.4.8, 3.6.4.9
   ATP + H2O → ADP + H+ + Phosphate  (cytosol)
   Genes: k141_61_30
2. ATP maintenance requirement, EC 3.6.1.15, 3.6.1.3, 3.6.1.5
   ATP + H2O → ADP + H+ + Phosphate  (cytosol)
Subsystem: Biomass and maintenance functions

1. R05611
   All-trans-Heptaprenyl diphosphate + Isopentenyl diphosphate → All-trans-Octaprenyl diphosphate + Diphosphate  (cytosol)
Subsystem: Ubiquinone and other terpenoid-quinone biosynthesis

1. Ornithine transport via ABC system, EC 3.6.3.21
   ATP [cytosol] + H2O [cytosol] + Ornithine [extracellular space] → ADP [cytosol] + H+ [cytosol] + Ornithine [cytosol] + Phosphate [cytosol]
   Genes: k141_51_249
Subsystem: ORN transport

1. P52O
   2-Oxoglutarate + Pyridoxamine 5'-phosphate → D-Glutamate + Pyridoxal 5'-phosphate  (cytosol)
Subsystem: Vitamin B6 metabolism

1. Pyruvate carboxylase, EC 6.4.1.1
   ATP + Bicarbonate + Pyruvate → ADP + H+ + Oxaloacetate + Phosphate  (cytosol)
   Genes: k141_0_88
2. Pyruvate dehydrogenase (dihydrolipoamide dehydrogenase) reversible, EC 1.8.1.4
   Dihydrolipoamide + NAD+ → H+ + Lipoamide + NADH  (cytosol)
   Genes: k141_48_169
Subsystem: TCA cycle

1. Phenethylamine oxidase, EC 1.4.3.21, 1.4.3.22, 1.4.3.4, 1.4.3.6
   H2O + O2 + Phenethylamine → Hydrogen peroxide + Ammonium + Phenylacetaldehyde  (cytosol)
Subsystem: Phenylalanine metabolism

1. Phosphoenolpyruvate carboxylase
   Bicarbonate + Phosphoenolpyruvate → Oxaloacetate + Phosphate  (cytosol)
   Genes: k141_0_33
Subsystem: Pyruvate metabolism/TCA Reactions

1. Phosphoketolase (fructose-6-phosphate utilizing)
   D-Fructose 6-phosphate + Phosphate → Acetyl phosphate + D-Erythrose 4-phosphate + H2O  (cytosol)
   Genes: k141_53_34
Subsystem: Calvin cycle/Pentose phosphate pathway

1. Propionyl-CoA carboxylase, EC 6.4.1.3
   ATP + Bicarbonate + Propanoyl-CoA → ADP + H+ + (S)-Methylmalonyl-CoA + Phosphate  (cytosol)
   Genes: k141_42_2 or (k141_0_88 and k141_42_2)
Subsystem: Propanoate metabolism

1. Polyphosphate utilization  GDP dependent
   47 GDP + Polyphosphate 50 → 47 GTP + Inorganic triphosphate  (cytosol)
   Genes: k141_0_164
2. Polyphosphate kinase  PolyP synthesis
   47 ATP + Inorganic triphosphate ⇌ 47 ADP + Polyphosphate 50  (cytosol)
   Genes: k141_0_164
Subsystem: Inorganic polyphosphates metabolism

1. 4'-Phosphopantothenate:L-cysteine ligase, EC 6.3.2.5
   D-4'-Phosphopantothenate + ATP + L-Cysteine → N-((R)-4-Phosphopantothenoyl)-L-cysteine + AMP + H+ + Diphosphate  (cytosol)
   Genes: k141_51_225
Subsystem: CoA Biosynthesis

1. Pseudouridylate synthase
   Alpha-D-Ribose 5-phosphate + Uracil → H2O + Pseudouridine 5 phosphate  (cytosol)
   Genes: k141_39_28 or k141_51_221
Subsystem: Translation

1. Raffinose hydrolyzing enzyme, EC 3.2.1.26
   H2O + Raffinose → D-Fructose + Melibiose  (cytosol)
   Genes: k141_39_60
Subsystem: Raffinose Metabolism

1. Raffinose hydrolase, EC 3.2.1.26
   H2O + Raffinose → D-Fructose + Melibiose  (periplasm)
   Genes: k141_39_60
Subsystem: Alternate Carbon source

1. Succinyl-coA reductase (NADPH), EC 1.2.1.76
   H+ + NADPH + Succinyl-CoA ⇌ CoA + NADP+ + Succinic semialdehyde  (cytosol)
   Genes: k141_51_63
Subsystem: Oxidoreduction of electron transfer metabolites

1. Sulfite reductase  NADPH2, EC 1.8.1.2
   3 H2O + Hydrogen sulfide + 3 NADP+ ⇌ 5 H+ + 3 NADPH + Sulfite  (cytosol)
Subsystem: Phosphate and sulfur

1. THZSN
   L-Cysteine + 1-deoxy-D-xylulose + L-Tyrosine → 4-Hydroxy-benzyl alcohol + 4-Methyl-5-(2-hydroxyethyl)-thiazole + CO2 + H2O + 2 H+ + Ammonium + Pyruvate  (cytosol)
   Genes: k141_0_124
Subsystem: Thiamin Biosynthesis

1. Tryptophan transaminase, EC 2.6.1.27
   2-Oxoglutarate + L-Tryptophan ⇌ L-Glutamate + Indolepyruvate  (cytosol)
   Genes: k141_42_12 or k141_42_61 or k141_44_32 or k141_48_27
Subsystem: Tryptophan metabolism

1. UDP-N-acetyl-D-glucosamine 2-epimerase (Hydrolysis), EC 3.2.1.183, 5.1.3.14, 5.1.3.7
   H2O + UDP-N-acetyl-D-glucosamine ⇌ N-Acetyl-D-mannosamine + H+ + UDP  (cytosol)
   Genes: k141_51_181
2. UDP-N-acetylglucosamine 4-epimerase, EC 5.1.3.2, 5.1.3.7
   UDP-N-acetyl-D-glucosamine ⇌ UDP-N-acetyl-D-galactosamine  (cytosol)
   Genes: k141_51_135
Subsystem: Aminosugar metabolism

1. UDP-N-acetylglucosamine-N-acetylmuramyl-(pentapeptide)pyrophosphoryl-undecaprenol N-acetylglucosamine transferase, EC 2.4.1.227
   Undecaprenyl-diphospho-N-acetylmuramoyl-L-alanyl-gamma-D-glutamyl-L-lysyl-D-alanyl-D-alanine + UDP-N-acetyl-D-glucosamine → H+ + Undecaprenyl-diphospho-N-acetylmuramoyl-(N-acetylglucosamine)-L-alanyl-gamma-D-glutamyl-L-lysyl-D-alanyl-D-alanine + UDP  (cytosol)
   Genes: k141_24_12
Subsystem: Peptidoglycan Metabolism

1. 4 amino 5 hydroxymethyl 2 methylpyrimidine synthetase
   5-amino-1-(5-phospho-D-ribosyl)imidazole + H2O → 4-Amino-5-hydroxymethyl-2-methylpyrimidine + Glycolaldehyde + 0.5 O2 + Phosphate  (cytosol)
Subsystem: Coenzymes and prosthetic groups